O-Antigen repeat unit biosynthesis - Serratia sp. AS13
KEGG pathway sra00542
Organism: Serratia sp. AS13 (Prokaryotes > Bacteria > Enterobacteria > Serratia)
The steps and any description are KEGG's general ones. This genome's genes are matched to them by orthology.
Class: Metabolism > Glycan biosynthesis and metabolism

[Genes]
  SerAS13_0122: undecaprenyl-phosphate alpha-N-acetylglucosaminyl 1-phosphatetransferase [K02851; EC 2.7.8.33, 2.7.8.35]
  SerAS13_2979: undecaprenyl-phosphate alpha-N-acetylglucosaminyl 1-phosphatetransferase [K02851; EC 2.7.8.33, 2.7.8.35]
